One subsystem of AGORA2 Haemophilus influenzae NT127, a genome-scale metabolic model of Haemophilus influenzae NT127, version 2.01: 4 reactions and 6 genes.
Reactions are grouped by the subsystem they have in other AGORA2 strains.

1. Arogenate dehydrogenase (NAD+), EC 1.3.1.43
   L-Arogenate + NAD+ ⇌ CO2 + NADH + L-tyrosine  (cytoplasm)
   Genes: 656913.3.946_10_23.peg

2. Tyrosine Transaminase, EC 2.6.1.1, 2.6.1.5, 2.6.1.57, 2.6.1.9
   2-Oxoglutarate + L-tyrosine ⇌ 3-(4-hydroxyphenyl)pyruvate + L-glutamate  (cytoplasm)
   Genes: 656913.3.279_21.peg or 656913.3.540_17_20.peg or 656913.3.540_17_20.peg or 656913.3.625_21.peg or 656913.3.710_20.peg

3. prephenate dehydrogenase, EC 1.3.1.12
   NAD+ + Prephenate → 3-(4-hydroxyphenyl)pyruvate + CO2 + NADH  (cytoplasm)
   Genes: 656913.3.946_10_23.peg

4. PrephenateNADP+ oxidoreductase(decarboxylating), EC 1.3.1.13
   NADP+ + Prephenate → 3-(4-hydroxyphenyl)pyruvate + CO2 + NADPH  (cytoplasm)
   Genes: HIAG_RS04450

Genes: 656913.3.946_10_23.peg, HIAG_RS04450, 656913.3.279_21.peg, 656913.3.540_17_20.peg, 656913.3.625_21.peg, 656913.3.710_20.peg

Subsystem: Tyrosine metabolism